One subsystem of FuL2_transposed_filled_constrained (YahyaFarooqi/AntiGEM), a genome-scale metabolic model of Bacillus subtilis subsp. subtilis str. 168: 12 reactions and 19 genes.
The model file names no subsystems; reactions are grouped by the subsystem or pathway that their identifiers have in BiGG, VMH, KEGG or MetaCyc, so a group may be only a fragment of its pathway.

1. 3  AMP transport inout via proton symport
   3 AMP [extracellular space] + H+ [extracellular space] => 3 AMP [cytosol] + H+ [cytosol]
   MetaNetX MNXR94856 Closed in the default model.

2. L phenylalanine reversible transport via proton symport
   H+ [extracellular space] + L-Phenylalanine [extracellular space] => H+ [cytosol] + L-Phenylalanine [cytosol]
   Rhea 28926, 28923; MetaNetX MNXR102635 Closed in the default model.

3. Calcium transport inout via proton antiporter
   Calcium [extracellular space] + H+ [cytosol] => Calcium [cytosol] + H+ [extracellular space]
   Genes: chaA [BSU07920]
   MetaNetX MNXR96437

4. Ferric iron uptake, plasma membrane
   Iron (Fe3+) [extracellular space] => Iron (Fe3+) [cytosol]
   Genes: efeU [BSU38280] and efeM [BSU38270] and efeB [BSU38260]
   Rhea 34973, 34972; MetaNetX MNXR99522

5. Na+/glutamate symport
   L-Glutamate [extracellular space] + Sodium [extracellular space] => L-Glutamate [cytosol] + Sodium [cytosol]
   Genes: tcyP [BSU09130] or gltT [BSU10220]
   Rhea 29034, 29033; MetaNetX MNXR100285 Closed in the default model.

6. L glutamate transport via proton symport  reversible
   L-Glutamate [extracellular space] + H+ [extracellular space] => L-Glutamate [cytosol] + H+ [cytosol]
   Genes: gltT [BSU10220] or gltP [BSU02340]
   MetaNetX MNXR100300

7. Potassium transport via uniport (facilitated diffusion)
   Potassium [extracellular space] => Potassium [cytosol]
   Genes: kbfO [BSU31322]
   Rhea 29463, 29464; MetaNetX MNXR100950

8. Sulfate transport in via proton symport
   H+ [extracellular space] + Sulfate [extracellular space] => H+ [cytosol] + Sulfate [cytosol]
   Genes: ybaR [BSU01580] or cysP [BSU15580] or yvdB [BSU34660]
   Rhea 28575, 28574; MetaNetX MNXR104466

9. L tryptophan reversible transport via proton symport
   H+ [extracellular space] + L-Tryptophan [extracellular space] => H+ [cytosol] + L-Tryptophan [cytosol]
   Genes: trpP [BSU10010]
   Rhea 28882, 28881; MetaNetX MNXR104950

10. D-glucose transport via PEP:Pyr PTS
   D-Glucose [extracellular space] + Phosphoenolpyruvate [cytosol] => D-Glucose 6-phosphate [cytosol] + Pyruvate [cytosol]
   Genes: ptsG [BSU13890] and ptsH [BSU13900] and ptsI [BSU13910]
   MetaNetX MNXR100237

11. Citrate transport in via Mg complex
   Citrate [extracellular space] + H+ [extracellular space] + Magnesium [extracellular space] => Citrate [cytosol] + H+ [cytosol] + Magnesium [cytosol]
   Genes: citM [BSU07610]
   MetaNetX MNXR96740

12. Magnesium transport in/out via permease (no H+)
   Magnesium [cytosol] <=> Magnesium [extracellular space]
   Genes: mgtE [BSU13300] or yfjQ [BSU08000] or yqxL [BSU24740]
   Rhea 29827, 29828; MetaNetX MNXR101507

Genes: chaA, citM, efeU, efeM, efeB, tcyP, gltT, gltP, kbfO, mgtE, yfjQ, yqxL, ybaR, cysP, yvdB, trpP, ptsG, ptsH, ptsI

Subsystem: Transport